Reactions with no subsystem in Synechocystis sp. PCC 6803
Subsystem of model_without_propensities (StochSS/GillesPy2), a genome-scale metabolic model of Synechocystis sp. PCC 6803. It holds 72 reactions and 43 genes.

reaction | equation | compartment | EC | gene rule | PMID
ACCOACr: acetyl-CoA carboxylase, reversible reaction | Acetyl-CoA + ATP + Bicarbonate ⇌ ADP + H+ + Malonyl-CoA + Phosphate | cytosplasm | - | sll0728 and slr0435 and sll0053 and sll0336 | -
Ec_biomass_SynAuto: Autotrophic Biomass Ecuation | 0.000223 10-Formyltetrahydrofolate [cytosplasm] + 0.000223 5-Methyltetrahydrofolate [cytosplasm] + 0.000279 Acetyl-CoA [cytosplasm] + 0.000223 Adenosylcobalamin [cytosplasm] + 0.39075 L-Alanine [cytosplasm] + 0.000223 S-Adenosyl-L-methionine [cytosplasm] + 0.23195 L-Arginine [cytosplasm] + 0.18658 L-Asparagine [cytosplasm] + 0.23149 L-Aspartate [cytosplasm] + 0.00026324 alpha-Tocopherol [cytosplasm] + 53.4862 ATP [cytosplasm] + 0.0034222 beta-Carotene [cytosplasm] + 1.4478e-05 beta-Tocopherol [cytosplasm] + 0.004512 Calcium [cytosplasm] + 0.021191 Chlorophyll a [cytosplasm] + 0.000223 chorismate [cytosplasm] + 0.0001675 CoA [cytosplasm] + 0.0030293 Co2+ [cytosplasm] + 0.1241 CTP [cytosplasm] + 0.003008 Cu2+ [cytosplasm] + 0.045834 L-Cysteine [cytosplasm] + 0.026311 dATP [cytosplasm] + 0.024022 dCTP [cytosplasm] + 0.020767 Digalactosyl-diacylglycerol(n-C16) [cytosplasm] + 0.0015338 Digalactosyl-diacylglycerol(n-C16_1) [cytosplasm] + 0.0003552 Digalactosyl-diacylglycerol(n-C18_0) [cytosplasm] + 0.00046418 Digalactosyl-diacylglycerol(n-C18_1) [cytosplasm] + 0.00046418 Digalactosyl-diacylglycerol(n-C18_1) [cytosplasm] + 0.0053017 Digalactosyl-diacylglycerol(n-C18_2) [cytosplasm] + 0.011532 Digalactosyl-diacylglycerol(n-C18_3) [cytosplasm] + 0.00015136 Digalactosyl-diacylglycerol(n-C18_3) [cytosplasm] + 0.00062563 Digalactosyl-diacylglycerol(n-C18_4) [cytosplasm] + 0.024092 dGTP [cytosplasm] + 0.00022376 delta-Tocopherol [cytosplasm] + 0.026402 dTTP [cytosplasm] + 0.0025182 Echinenone [cytosplasm] + 0.0002233 FAD [cytosplasm] + 0.006816 Fe2+ [cytosplasm] + 0.006816 Fe3+ [cytosplasm] + 0.0016142 gamma-Carotene [cytosplasm] + 0.25602 L-Glutamine [cytosplasm] + 0.27871 L-Glutamate [cytosplasm] + 0.33982 Glycine [cytosplasm] + 0.21031 Glycogen [cytosplasm] + 0.000223 Reduced glutathione [cytosplasm] + 1.4478e-05 gamma-Tocopherol [cytosplasm] + 0.13259 GTP [cytosplasm] + 48.7499 H2O [cytosplasm] + 0.000223 Heme A [cytosplasm] + 0.000223 Heme O [cytosplasm] + 0.085649 L-Histidine [cytosplasm] + 0.28889 L-Isoleucine [cytosplasm] + 0.1692 potassium [cytosplasm] + 0.52501 L-Leucine [cytosplasm] + 0.025228 Lipid A Disaccharide [cytosplasm] + 0.1926 L-Lysine [cytosplasm] + 3.1267e-05 Malonyl-CoA [cytosplasm] + 0.090279 L-Methionine [cytosplasm] + 0.0075733 magnesium [cytosplasm] + 0.030329 1,2-Diacyl-3-beta-D-galactosyl-sn-glycerol (n-C16) [cytosplasm] + 0.0017653 1,2-Diacyl-3-beta-D-galactosyl-sn-glycerol (n-C16_1) [cytosplasm] + 7.8137e-05 1,2-Diacyl-3-beta-D-galactosyl-sn-glycerol (n-C18_0) [cytosplasm] + 0.00072349 1,2-Diacyl-3-beta-D-galactosyl-sn-glycerol (n-C18_1) [cytosplasm] + 0.00072349 1,2-Diacyl-3-beta-D-galactosyl-sn-glycerol (n-C18_1) [cytosplasm] + 0.0096572 1,2-Diacyl-3-beta-D-galactosyl-sn-glycerol (n-C18_2) [cytosplasm] + 0.014397 1,2-Diacyl-3-beta-D-galactosyl-sn-glycerol (n-C18_3) [cytosplasm] + 7.2349e-05 1,2-Diacyl-3-beta-D-galactosyl-sn-glycerol (n-C18_3) [cytosplasm] + 0.00043409 1,2-Diacyl-3-beta-D-galactosyl-sn-glycerol (n-C18_4) [cytosplasm] + 0.0002233 5,10-Methylenetetrahydrofolate [cytosplasm] + 0.003029 Mn2+ [cytosplasm] + 0.0030293 Molybdate [cytosplasm] + 0.003787 Sodium [cytosplasm] + 0.0017867 NAD+ [cytosplasm] + 4.4667e-05 NADH [cytosplasm] + 0.00011167 NADP+ [cytosplasm] + 0.000335 NADPH [cytosplasm] + 0.01136 Ammonium [cytosplasm] + 0.025228 Peptidoglycan subunit of Synechocystis sp. PCC8603 [periplasm] + 0.0079965 Phosphatidylglycerol (dihexadecanoyl, n-C16_0) [cytosplasm] + 0.00013632 Phosphatidylglycerol (dihexadec-9-enoyl, n-C16_1) [cytosplasm] + 0.00027416 Phosphatidylglycerol (dioctadecanoyl, n-C18_0) [cytosplasm] + 0.00051025 Phosphatidylglycerol (dioctadec-9-enoyl, n-C18_1) [cytosplasm] + 0.00051025 Phosphatidylglycerol (dioctadec-enoyl, n-C18_1) [cytosplasm] + 0.0051823 Phosphatidylglycerol (dioctadec-9-12-dienoyl, n-C18_2) [cytosplasm] + 1e-06 Phosphatidylglycerol (dioctadec-6-9-12-trienoyl, n-C18_3) [cytosplasm] + 0.0012947 Phosphatidylglycerol (dioctadec-9-12-15-trienoyl, n-C18_3) [cytosplasm] + 1e-06 Phosphatidylglycerol (dioctadec-6-9-12-15-tetraenoyl, n-C18_4) [cytosplasm] + 0.18473 L-Phenylalanine [cytosplasm] + 0.00022333 Protoheme [cytosplasm] + 0.0016444 Phylloquinone [cytosplasm] + 0.23611 L-Proline [cytosplasm] + 0.03327 Putrescine [cytosplasm] + 0.00022333 Riboflavin [cytosplasm] + 0.26713 L-Serine [cytosplasm] + 0.003787 Sulfate [cytosplasm] + 0.0067443 Spermidine [cytosplasm] + 0.023887 Sulfoquinovosyldiacylglycerol (n-C16_0) [cytosplasm] + 0.0027596 Sulfoquinovosyldiacylglycerol (n-C16_1) [cytosplasm] + 0.00052434 Sulfoquinovosyldiacylglycerol (n-C18_0) [cytosplasm] + 0.0030684 Sulfoquinovosyldiacylglycerol (n-C18_1) [cytosplasm] + 0.0030684 Sulfoquinovosyldiacylglycerol (n-C18_1) [cytosplasm] + 0.0081564 Sulfoquinovosyldiacylglycerol (n-C18_2) [cytosplasm] + 0.00025246 Sulfoquinovosyldiacylglycerol (n-C18_3) [cytosplasm] + 0.00034956 Sulfoquinovosyldiacylglycerol (n-C18_3) [cytosplasm] + 1e-06 Sulfoquinovosyldiacylglycerol (n-C18_4) [cytosplasm] + 9.8267e-05 Succinyl-CoA [cytosplasm] + 0.00022333 5,6,7,8-Tetrahydrofolate [cytosplasm] + 0.25278 L-Threonine [cytosplasm] + 0.071297 L-Tryptophan [cytosplasm] + 0.13426 L-Tyrosine [cytosplasm] + 5.353e-05 Undecaprenyl diphosphate [cytosplasm] + 0.13735 UTP [cytosplasm] + 0.31019 L-Valine [cytosplasm] + 0.0029056 Zeaxanthin [cytosplasm] + 0.003008 Zinc [cytosplasm] → 53.35 ADP [cytosplasm] + 53.35 H+ [cytosplasm] + 53.3462 Phosphate [cytosplasm] + 0.63107 Diphosphate [cytosplasm] | several | - | - | -
Ec_biomass_SynMixo: Mixotrophic Biomass Ecuation | 0.000223 10-Formyltetrahydrofolate [cytosplasm] + 0.000223 5-Methyltetrahydrofolate [cytosplasm] + 0.000279 Acetyl-CoA [cytosplasm] + 0.000223 Adenosylcobalamin [cytosplasm] + 0.39075 L-Alanine [cytosplasm] + 0.000223 S-Adenosyl-L-methionine [cytosplasm] + 0.23195 L-Arginine [cytosplasm] + 0.18658 L-Asparagine [cytosplasm] + 0.23149 L-Aspartate [cytosplasm] + 0.00026324 alpha-Tocopherol [cytosplasm] + 38.5262 ATP [cytosplasm] + 0.0034222 beta-Carotene [cytosplasm] + 1.4478e-05 beta-Tocopherol [cytosplasm] + 0.004512 Calcium [cytosplasm] + 0.021191 Chlorophyll a [cytosplasm] + 0.000223 chorismate [cytosplasm] + 0.0001675 CoA [cytosplasm] + 0.0030293 Co2+ [cytosplasm] + 0.1241 CTP [cytosplasm] + 0.003008 Cu2+ [cytosplasm] + 0.045834 L-Cysteine [cytosplasm] + 0.026311 dATP [cytosplasm] + 0.024022 dCTP [cytosplasm] + 0.020767 Digalactosyl-diacylglycerol(n-C16) [cytosplasm] + 0.0015338 Digalactosyl-diacylglycerol(n-C16_1) [cytosplasm] + 0.0003552 Digalactosyl-diacylglycerol(n-C18_0) [cytosplasm] + 0.00046418 Digalactosyl-diacylglycerol(n-C18_1) [cytosplasm] + 0.00046418 Digalactosyl-diacylglycerol(n-C18_1) [cytosplasm] + 0.0053017 Digalactosyl-diacylglycerol(n-C18_2) [cytosplasm] + 0.011532 Digalactosyl-diacylglycerol(n-C18_3) [cytosplasm] + 0.00015136 Digalactosyl-diacylglycerol(n-C18_3) [cytosplasm] + 0.00062563 Digalactosyl-diacylglycerol(n-C18_4) [cytosplasm] + 0.024092 dGTP [cytosplasm] + 0.00022376 delta-Tocopherol [cytosplasm] + 0.026402 dTTP [cytosplasm] + 0.0025182 Echinenone [cytosplasm] + 0.0002233 FAD [cytosplasm] + 0.006816 Fe2+ [cytosplasm] + 0.006816 Fe3+ [cytosplasm] + 0.0016142 gamma-Carotene [cytosplasm] + 0.25602 L-Glutamine [cytosplasm] + 0.27871 L-Glutamate [cytosplasm] + 0.33982 Glycine [cytosplasm] + 0.000223 Reduced glutathione [cytosplasm] + 1.4478e-05 gamma-Tocopherol [cytosplasm] + 0.13259 GTP [cytosplasm] + 33.7899 H2O [cytosplasm] + 0.000223 Heme A [cytosplasm] + 0.000223 Heme O [cytosplasm] + 0.085649 L-Histidine [cytosplasm] + 0.28889 L-Isoleucine [cytosplasm] + 0.1692 potassium [cytosplasm] + 0.52501 L-Leucine [cytosplasm] + 0.025228 Lipid A Disaccharide [cytosplasm] + 0.1926 L-Lysine [cytosplasm] + 3.1267e-05 Malonyl-CoA [cytosplasm] + 0.090279 L-Methionine [cytosplasm] + 0.0075733 magnesium [cytosplasm] + 0.030329 1,2-Diacyl-3-beta-D-galactosyl-sn-glycerol (n-C16) [cytosplasm] + 0.0017653 1,2-Diacyl-3-beta-D-galactosyl-sn-glycerol (n-C16_1) [cytosplasm] + 7.8137e-05 1,2-Diacyl-3-beta-D-galactosyl-sn-glycerol (n-C18_0) [cytosplasm] + 0.00072349 1,2-Diacyl-3-beta-D-galactosyl-sn-glycerol (n-C18_1) [cytosplasm] + 0.00072349 1,2-Diacyl-3-beta-D-galactosyl-sn-glycerol (n-C18_1) [cytosplasm] + 0.0096572 1,2-Diacyl-3-beta-D-galactosyl-sn-glycerol (n-C18_2) [cytosplasm] + 0.014397 1,2-Diacyl-3-beta-D-galactosyl-sn-glycerol (n-C18_3) [cytosplasm] + 7.2349e-05 1,2-Diacyl-3-beta-D-galactosyl-sn-glycerol (n-C18_3) [cytosplasm] + 0.00043409 1,2-Diacyl-3-beta-D-galactosyl-sn-glycerol (n-C18_4) [cytosplasm] + 0.0002233 5,10-Methylenetetrahydrofolate [cytosplasm] + 0.003029 Mn2+ [cytosplasm] + 0.0030293 Molybdate [cytosplasm] + 0.003787 Sodium [cytosplasm] + 0.0017867 NAD+ [cytosplasm] + 4.4667e-05 NADH [cytosplasm] + 0.00011167 NADP+ [cytosplasm] + 0.000335 NADPH [cytosplasm] + 0.01136 Ammonium [cytosplasm] + 0.025228 Peptidoglycan subunit of Synechocystis sp. PCC8603 [periplasm] + 0.0079965 Phosphatidylglycerol (dihexadecanoyl, n-C16_0) [cytosplasm] + 0.00013632 Phosphatidylglycerol (dihexadec-9-enoyl, n-C16_1) [cytosplasm] + 0.00027416 Phosphatidylglycerol (dioctadecanoyl, n-C18_0) [cytosplasm] + 0.00051025 Phosphatidylglycerol (dioctadec-9-enoyl, n-C18_1) [cytosplasm] + 0.00051025 Phosphatidylglycerol (dioctadec-enoyl, n-C18_1) [cytosplasm] + 0.0051823 Phosphatidylglycerol (dioctadec-9-12-dienoyl, n-C18_2) [cytosplasm] + 1e-06 Phosphatidylglycerol (dioctadec-6-9-12-trienoyl, n-C18_3) [cytosplasm] + 0.0012947 Phosphatidylglycerol (dioctadec-9-12-15-trienoyl, n-C18_3) [cytosplasm] + 1e-06 Phosphatidylglycerol (dioctadec-6-9-12-15-tetraenoyl, n-C18_4) [cytosplasm] + 0.18473 L-Phenylalanine [cytosplasm] + 0.00022333 Protoheme [cytosplasm] + 0.0016444 Phylloquinone [cytosplasm] + 0.23611 L-Proline [cytosplasm] + 0.03327 Putrescine [cytosplasm] + 0.00022333 Riboflavin [cytosplasm] + 0.26713 L-Serine [cytosplasm] + 0.003787 Sulfate [cytosplasm] + 0.0067443 Spermidine [cytosplasm] + 0.023887 Sulfoquinovosyldiacylglycerol (n-C16_0) [cytosplasm] + 0.0027596 Sulfoquinovosyldiacylglycerol (n-C16_1) [cytosplasm] + 0.00052434 Sulfoquinovosyldiacylglycerol (n-C18_0) [cytosplasm] + 0.0030684 Sulfoquinovosyldiacylglycerol (n-C18_1) [cytosplasm] + 0.0030684 Sulfoquinovosyldiacylglycerol (n-C18_1) [cytosplasm] + 0.0081564 Sulfoquinovosyldiacylglycerol (n-C18_2) [cytosplasm] + 0.00025246 Sulfoquinovosyldiacylglycerol (n-C18_3) [cytosplasm] + 0.00034956 Sulfoquinovosyldiacylglycerol (n-C18_3) [cytosplasm] + 1e-06 Sulfoquinovosyldiacylglycerol (n-C18_4) [cytosplasm] + 9.8267e-05 Succinyl-CoA [cytosplasm] + 0.00022333 5,6,7,8-Tetrahydrofolate [cytosplasm] + 0.25278 L-Threonine [cytosplasm] + 0.071297 L-Tryptophan [cytosplasm] + 0.13426 L-Tyrosine [cytosplasm] + 5.353e-05 Undecaprenyl diphosphate [cytosplasm] + 0.13735 UTP [cytosplasm] + 0.31019 L-Valine [cytosplasm] + 0.0029056 Zeaxanthin [cytosplasm] + 0.003008 Zinc [cytosplasm] → 38.39 ADP [cytosplasm] + 38.39 H+ [cytosplasm] + 38.3862 Phosphate [cytosplasm] + 0.63107 Diphosphate [cytosplasm] | several | - | - | -
Ec_biomass_SynHetero: Heterotrophic Biomass Ecuation | 0.000223 10-Formyltetrahydrofolate [cytosplasm] + 0.000223 5-Methyltetrahydrofolate [cytosplasm] + 0.000279 Acetyl-CoA [cytosplasm] + 0.000223 Adenosylcobalamin [cytosplasm] + 0.39075 L-Alanine [cytosplasm] + 0.000223 S-Adenosyl-L-methionine [cytosplasm] + 0.23195 L-Arginine [cytosplasm] + 0.18658 L-Asparagine [cytosplasm] + 0.23149 L-Aspartate [cytosplasm] + 0.00026324 alpha-Tocopherol [cytosplasm] + 39.3462 ATP [cytosplasm] + 0.0034222 beta-Carotene [cytosplasm] + 1.4478e-05 beta-Tocopherol [cytosplasm] + 0.004512 Calcium [cytosplasm] + 0.021191 Chlorophyll a [cytosplasm] + 0.000223 chorismate [cytosplasm] + 0.0001675 CoA [cytosplasm] + 0.0030293 Co2+ [cytosplasm] + 0.1241 CTP [cytosplasm] + 0.003008 Cu2+ [cytosplasm] + 0.045834 L-Cysteine [cytosplasm] + 0.026311 dATP [cytosplasm] + 0.024022 dCTP [cytosplasm] + 0.020767 Digalactosyl-diacylglycerol(n-C16) [cytosplasm] + 0.0015338 Digalactosyl-diacylglycerol(n-C16_1) [cytosplasm] + 0.0003552 Digalactosyl-diacylglycerol(n-C18_0) [cytosplasm] + 0.00046418 Digalactosyl-diacylglycerol(n-C18_1) [cytosplasm] + 0.00046418 Digalactosyl-diacylglycerol(n-C18_1) [cytosplasm] + 0.0053017 Digalactosyl-diacylglycerol(n-C18_2) [cytosplasm] + 0.011532 Digalactosyl-diacylglycerol(n-C18_3) [cytosplasm] + 0.00015136 Digalactosyl-diacylglycerol(n-C18_3) [cytosplasm] + 0.00062563 Digalactosyl-diacylglycerol(n-C18_4) [cytosplasm] + 0.024092 dGTP [cytosplasm] + 0.00022376 delta-Tocopherol [cytosplasm] + 0.026402 dTTP [cytosplasm] + 0.0025182 Echinenone [cytosplasm] + 0.0002233 FAD [cytosplasm] + 0.006816 Fe2+ [cytosplasm] + 0.006816 Fe3+ [cytosplasm] + 0.0016142 gamma-Carotene [cytosplasm] + 0.25602 L-Glutamine [cytosplasm] + 0.27871 L-Glutamate [cytosplasm] + 0.33982 Glycine [cytosplasm] + 0.000223 Reduced glutathione [cytosplasm] + 1.4478e-05 gamma-Tocopherol [cytosplasm] + 0.13259 GTP [cytosplasm] + 34.6099 H2O [cytosplasm] + 0.000223 Heme A [cytosplasm] + 0.000223 Heme O [cytosplasm] + 0.085649 L-Histidine [cytosplasm] + 0.28889 L-Isoleucine [cytosplasm] + 0.1692 potassium [cytosplasm] + 0.52501 L-Leucine [cytosplasm] + 0.025228 Lipid A Disaccharide [cytosplasm] + 0.1926 L-Lysine [cytosplasm] + 3.1267e-05 Malonyl-CoA [cytosplasm] + 0.090279 L-Methionine [cytosplasm] + 0.0075733 magnesium [cytosplasm] + 0.030329 1,2-Diacyl-3-beta-D-galactosyl-sn-glycerol (n-C16) [cytosplasm] + 0.0017653 1,2-Diacyl-3-beta-D-galactosyl-sn-glycerol (n-C16_1) [cytosplasm] + 7.8137e-05 1,2-Diacyl-3-beta-D-galactosyl-sn-glycerol (n-C18_0) [cytosplasm] + 0.00072349 1,2-Diacyl-3-beta-D-galactosyl-sn-glycerol (n-C18_1) [cytosplasm] + 0.00072349 1,2-Diacyl-3-beta-D-galactosyl-sn-glycerol (n-C18_1) [cytosplasm] + 0.0096572 1,2-Diacyl-3-beta-D-galactosyl-sn-glycerol (n-C18_2) [cytosplasm] + 0.014397 1,2-Diacyl-3-beta-D-galactosyl-sn-glycerol (n-C18_3) [cytosplasm] + 7.2349e-05 1,2-Diacyl-3-beta-D-galactosyl-sn-glycerol (n-C18_3) [cytosplasm] + 0.00043409 1,2-Diacyl-3-beta-D-galactosyl-sn-glycerol (n-C18_4) [cytosplasm] + 0.0002233 5,10-Methylenetetrahydrofolate [cytosplasm] + 0.003029 Mn2+ [cytosplasm] + 0.0030293 Molybdate [cytosplasm] + 0.003787 Sodium [cytosplasm] + 0.0017867 NAD+ [cytosplasm] + 4.4667e-05 NADH [cytosplasm] + 0.00011167 NADP+ [cytosplasm] + 0.000335 NADPH [cytosplasm] + 0.01136 Ammonium [cytosplasm] + 0.025228 Peptidoglycan subunit of Synechocystis sp. PCC8603 [periplasm] + 0.0079965 Phosphatidylglycerol (dihexadecanoyl, n-C16_0) [cytosplasm] + 0.00013632 Phosphatidylglycerol (dihexadec-9-enoyl, n-C16_1) [cytosplasm] + 0.00027416 Phosphatidylglycerol (dioctadecanoyl, n-C18_0) [cytosplasm] + 0.00051025 Phosphatidylglycerol (dioctadec-9-enoyl, n-C18_1) [cytosplasm] + 0.00051025 Phosphatidylglycerol (dioctadec-enoyl, n-C18_1) [cytosplasm] + 0.0051823 Phosphatidylglycerol (dioctadec-9-12-dienoyl, n-C18_2) [cytosplasm] + 1e-06 Phosphatidylglycerol (dioctadec-6-9-12-trienoyl, n-C18_3) [cytosplasm] + 0.0012947 Phosphatidylglycerol (dioctadec-9-12-15-trienoyl, n-C18_3) [cytosplasm] + 1e-06 Phosphatidylglycerol (dioctadec-6-9-12-15-tetraenoyl, n-C18_4) [cytosplasm] + 0.18473 L-Phenylalanine [cytosplasm] + 0.00022333 Protoheme [cytosplasm] + 0.0016444 Phylloquinone [cytosplasm] + 0.23611 L-Proline [cytosplasm] + 0.03327 Putrescine [cytosplasm] + 0.00022333 Riboflavin [cytosplasm] + 0.26713 L-Serine [cytosplasm] + 0.003787 Sulfate [cytosplasm] + 0.0067443 Spermidine [cytosplasm] + 0.023887 Sulfoquinovosyldiacylglycerol (n-C16_0) [cytosplasm] + 0.0027596 Sulfoquinovosyldiacylglycerol (n-C16_1) [cytosplasm] + 0.00052434 Sulfoquinovosyldiacylglycerol (n-C18_0) [cytosplasm] + 0.0030684 Sulfoquinovosyldiacylglycerol (n-C18_1) [cytosplasm] + 0.0030684 Sulfoquinovosyldiacylglycerol (n-C18_1) [cytosplasm] + 0.0081564 Sulfoquinovosyldiacylglycerol (n-C18_2) [cytosplasm] + 0.00025246 Sulfoquinovosyldiacylglycerol (n-C18_3) [cytosplasm] + 0.00034956 Sulfoquinovosyldiacylglycerol (n-C18_3) [cytosplasm] + 1e-06 Sulfoquinovosyldiacylglycerol (n-C18_4) [cytosplasm] + 9.8267e-05 Succinyl-CoA [cytosplasm] + 0.00022333 5,6,7,8-Tetrahydrofolate [cytosplasm] + 0.25278 L-Threonine [cytosplasm] + 0.071297 L-Tryptophan [cytosplasm] + 0.13426 L-Tyrosine [cytosplasm] + 5.353e-05 Undecaprenyl diphosphate [cytosplasm] + 0.13735 UTP [cytosplasm] + 0.31019 L-Valine [cytosplasm] + 0.0029056 Zeaxanthin [cytosplasm] + 0.003008 Zinc [cytosplasm] → 39.21 ADP [cytosplasm] + 39.21 H+ [cytosplasm] + 39.2062 Phosphate [cytosplasm] + 0.63107 Diphosphate [cytosplasm] | several | - | - | -
ACP1(FMN): acid phosphatase (FMN) | FMN + H2O → Phosphate + Riboflavin | cytosplasm | - | sll1108 | -
ADK_syn: deoxyadenylate kinase | ATP + dAMP ⇌ ADP + dADP | cytosplasm | - | sll1815 | -
ALDD2xr: aldehyde dehydrogenase (acetaldehyde, NAD) | Acetaldehyde + H2O + NAD+ ⇌ Acetate + 2 H+ + NADH | cytosplasm | - | slr0091 | -
BKTIO_syn: B-ketotiolase | 2 Acetyl-CoA → Acetoacetyl-CoA + CoA | cytosplasm | - | slr1993 | -
DBTSr: dethiobiotin synthase | ATP + CO2 + 7,8-Diaminononanoate ⇌ ADP + Dethiobiotin + 3 H+ + Phosphate | cytosplasm | - | slr0523 | -
DHORD: dihydoorotic acid dehydrogenase | (S)-Dihydroorotate + O2 ⇌ Hydrogen peroxide + Orotate | cytosplasm | - | slr1418 | -
POR: protochlorophyllide oxidoreductase | H+ + NADPH + Protochlorophyllide → Chlorophyllide a + NADP+ | cytosplasm | - | (slr0749 and slr0750 and slr0772) or slr0506 | -
G3PAT181(9): glycerol-3-phosphate acyltransferase (C18_1) | Glycerol 3-phosphate + cis-octadec-9-enoyl-[acyl-carrier protein] (n-C18_1) → 1-octadec-9-enoyl-sn-glycerol 3-phosphate + acyl carrier protein | cytosplasm | - | sll1510 or sll1973 | -
AGPAT181(9): 1-octadec-enoyl-sn-glycerol 3-phosphate O-acyltransferase (n-C18_1) | 1-octadec-9-enoyl-sn-glycerol 3-phosphate + cis-octadec-9-enoyl-[acyl-carrier protein] (n-C18_1) → acyl carrier protein + 1,2-dioctadec-9-enoyl-sn-glycerol 3-phosphate | cytosplasm | - | sll1848 | -
ACOATA_syn: Acetyl-CoA ACP transacylase | acyl carrier protein + Acetyl-CoA ⇌ Acetyl-ACP + CoA | cytosplasm | - | sll1069 | -
DASYN181(9): CDP-diacylglycerol synthetase (n-C18_1) | CTP + H+ + 1,2-dioctadec-9-enoyl-sn-glycerol 3-phosphate → CDP-1,2-dioctadec-9-enoylglycerol + Diphosphate | cytosplasm | - | slr1369 | -
PGSA181(9): Phosphatidylglycerol synthase (n-C18_1) | CDP-1,2-dioctadec-9-enoylglycerol + Glycerol 3-phosphate → CMP + H+ + Phosphatidylglycerophosphate (dioctadec-9-enoyl, n-C18_1) | cytosplasm | - | sll1522 | -
PGPP181(9): phosphatidylglycerol phosphate phosphatase (n-C18_1) | H2O + Phosphatidylglycerophosphate (dioctadec-9-enoyl, n-C18_1) → Phosphatidylglycerol (dioctadec-9-enoyl, n-C18_1) + Phosphate | cytosplasm | - | - | -
PAPA181(9): Phosphatidate phosphatase (n-C18_1) | H2O + 1,2-dioctadec-9-enoyl-sn-glycerol 3-phosphate → 1,2-Diacyl-sn-glycerol (dioctadec-9-enoyl, n-C18_1) + Phosphate | cytosplasm | - | - | -
MGDG181(9): UDPgalactose_1,2-diacylglycerol 3-beta-D-galactosyltransferase (n-C18_1) | 1,2-Diacyl-sn-glycerol (dioctadec-9-enoyl, n-C18_1) + UDPgalactose → H+ + 1,2-Diacyl-3-beta-D-galactosyl-sn-glycerol (n-C18_1) + UDP | cytosplasm | - | slr1508 | -
DGDG181(9): digalactosyldiacylglycerol synthase (n-C18_1) | 1,2-Diacyl-3-beta-D-galactosyl-sn-glycerol (n-C18_1) + UDPgalactose → Digalactosyl-diacylglycerol(n-C18_1) + UDP | cytosplasm | - | slr1508 | -
G3PAT182(9_12): glycerol-3-phosphate acyltransferase (C18_2) | Glycerol 3-phosphate + linoleoyl-ACP (n-C18_2ACP) → 1-octadec-9-12-dienoyl-sn-glycerol 3-phosphate + acyl carrier protein | cytosplasm | - | sll1510 or sll1973 | -
AGPAT182(9_12): 1-octadec-enoyl-sn-glycerol 3-phosphate O-acyltransferase (n-C18_2) | 1-octadec-9-12-dienoyl-sn-glycerol 3-phosphate + linoleoyl-ACP (n-C18_2ACP) → acyl carrier protein + 1,2-dioctadec-9-12-dienoyl-sn-glycerol 3-phosphate | cytosplasm | - | sll1848 | -
DASYN182(9_12): CDP-diacylglycerol synthetase (n-C18_2) | CTP + H+ + 1,2-dioctadec-9-12-dienoyl-sn-glycerol 3-phosphate → CDP-1,2-dioctadec-9-12-dienoylglycerol + Diphosphate | cytosplasm | - | slr1369 | -
PGSA182(9_12): Phosphatidylglycerol synthase (n-C18_2) | CDP-1,2-dioctadec-9-12-dienoylglycerol + Glycerol 3-phosphate → CMP + H+ + Phosphatidylglycerophosphate (dioctadec-9-12-dienoyl, n-C18_2) | cytosplasm | - | sll1522 | -
PGPP182(9_12): phosphatidylglycerol phosphate phosphatase (n-C18_2) | H2O + Phosphatidylglycerophosphate (dioctadec-9-12-dienoyl, n-C18_2) → Phosphatidylglycerol (dioctadec-9-12-dienoyl, n-C18_2) + Phosphate | cytosplasm | - | - | -
PAPA182(9_12): Phosphatidate phosphatase (n-C18_2) | H2O + 1,2-dioctadec-9-12-dienoyl-sn-glycerol 3-phosphate → 1,2-Diacyl-sn-glycerol (dioctadec-9-12-dienoyl, n-C18_2) + Phosphate | cytosplasm | - | - | -
MGDG182(9_12): UDPgalactose_1,2-diacylglycerol 3-beta-D-galactosyltransferase (n-C18_2) | 1,2-Diacyl-sn-glycerol (dioctadec-9-12-dienoyl, n-C18_2) + UDPgalactose → H+ + 1,2-Diacyl-3-beta-D-galactosyl-sn-glycerol (n-C18_2) + UDP | cytosplasm | - | slr1508 | -
DGDG182(9_12): digalactosyldiacylglycerol synthase (n-C18_2) | 1,2-Diacyl-3-beta-D-galactosyl-sn-glycerol (n-C18_2) + UDPgalactose → Digalactosyl-diacylglycerol(n-C18_2) + UDP | cytosplasm | - | slr1508 | -
G3PAT183(6_9_12): glycerol-3-phosphate acyltransferase (C18_3) | Glycerol 3-phosphate + OctadecatetraenoilACP → 1-octadec-6-9-12-15-tetraenoyl-sn-glycerol 3-phosphate + acyl carrier protein | cytosplasm | - | sll1510 or sll1973 | -
AGPAT184(6_9_12_15): 1-octadec-enoyl-sn-glycerol 3-phosphate O-acyltransferase (n-C18_4) | 1-octadec-6-9-12-15-tetraenoyl-sn-glycerol 3-phosphate + OctadecatetraenoilACP → acyl carrier protein + 1,2-dioctadec-6-9-12-15-tetraenoyl-sn-glycerol 3-phosphate | cytosplasm | - | sll1848 | -
DASYN184(6_9_12_15): CDP-diacylglycerol synthetase (n-C18_4) | CTP + H+ + 1,2-dioctadec-6-9-12-15-tetraenoyl-sn-glycerol 3-phosphate → CDP-1,2-dioctadec-6-9-12-15-tetraenoylglycerol + Diphosphate | cytosplasm | - | slr1369 | -
PGSA184(6_9_12_15): Phosphatidylglycerol synthase (n-C18_4) | CDP-1,2-dioctadec-6-9-12-15-tetraenoylglycerol + Glycerol 3-phosphate → CMP + H+ + Phosphatidylglycerophosphate (dioctadec-6-9-12-15-tetraenoyl, n-C18_4) | cytosplasm | - | sll1522 | -
PGPP184(6_9_12_15): phosphatidylglycerol phosphate phosphatase (n-C18_4) | H2O + Phosphatidylglycerophosphate (dioctadec-6-9-12-15-tetraenoyl, n-C18_4) → Phosphatidylglycerol (dioctadec-6-9-12-15-tetraenoyl, n-C18_4) + Phosphate | cytosplasm | - | - | -
PAPA184(6_9_12_15): Phosphatidate phosphatase (n-C18_4) | H2O + 1,2-dioctadec-6-9-12-15-tetraenoyl-sn-glycerol 3-phosphate → 1,2-Diacyl-sn-glycerol (dioctadec-6-9-12-15-tetraenoyl, n-C18_4) + Phosphate | cytosplasm | - | - | -
MGDG184(6_9_12_15): UDPgalactose_1,2-diacylglycerol 3-beta-D-galactosyltransferase (n-C18_4) | 1,2-Diacyl-sn-glycerol (dioctadec-6-9-12-15-tetraenoyl, n-C18_4) + UDPgalactose → H+ + 1,2-Diacyl-3-beta-D-galactosyl-sn-glycerol (n-C18_4) + UDP | cytosplasm | - | slr1508 | -
DGDG184(6_9_12_15): digalactosyldiacylglycerol synthase (n-C18_4) | 1,2-Diacyl-3-beta-D-galactosyl-sn-glycerol (n-C18_4) + UDPgalactose → Digalactosyl-diacylglycerol(n-C18_4) + UDP | cytosplasm | - | slr1508 | -
G3PAT183(9_12_15): glycerol-3-phosphate acyltransferase (C18_3) | Glycerol 3-phosphate + A-lineloyl-ACP (n-C18_3ACP) → 1-octadec-9-12-15-trienoyl-sn-glycerol 3-phosphate + acyl carrier protein | cytosplasm | - | sll1510 or sll1973 | -
AGPAT183(9_12_15): 1-octadec-enoyl-sn-glycerol 3-phosphate O-acyltransferase (n-C18_3) | 1-octadec-9-12-15-trienoyl-sn-glycerol 3-phosphate + A-lineloyl-ACP (n-C18_3ACP) → acyl carrier protein + 1,2-dioctadec-9-12-15-trienoyl-sn-glycerol 3-phosphate | cytosplasm | - | sll1848 | -
DASYN183(9_12_15): CDP-diacylglycerol synthetase (n-C18_3) | CTP + H+ + 1,2-dioctadec-9-12-15-trienoyl-sn-glycerol 3-phosphate → CDP-1,2-dioctadec-9-12-15-trienoylglycerol + Diphosphate | cytosplasm | - | slr1369 | -
PGSA183(9_12_15): Phosphatidylglycerol synthase (n-C18_3) | CDP-1,2-dioctadec-9-12-15-trienoylglycerol + Glycerol 3-phosphate → CMP + H+ + Phosphatidylglycerophosphate (dioctadec-9-12-15-trienoyl, n-C18_3) | cytosplasm | - | sll1522 | -
PGPP183(9_12_15): phosphatidylglycerol phosphate phosphatase (n-C18_3) | H2O + Phosphatidylglycerophosphate (dioctadec-9-12-15-trienoyl, n-C18_3) → Phosphatidylglycerol (dioctadec-9-12-15-trienoyl, n-C18_3) + Phosphate | cytosplasm | - | - | -
PAPA183(9_12_15): Phosphatidate phosphatase (n-C18_3) | H2O + 1,2-dioctadec-9-12-15-trienoyl-sn-glycerol 3-phosphate → 1,2-Diacyl-sn-glycerol (dioctadec-9-12-15-trienoyl, n-C18_3) + Phosphate | cytosplasm | - | - | -
MGDG183(9_12_15): UDPgalactose_1,2-diacylglycerol 3-beta-D-galactosyltransferase (n-C18_3) | 1,2-Diacyl-sn-glycerol (dioctadec-9-12-15-trienoyl, n-C18_3) + UDPgalactose → H+ + 1,2-Diacyl-3-beta-D-galactosyl-sn-glycerol (n-C18_3) + UDP | cytosplasm | - | slr1508 | -
DGDG183(9_12_15): digalactosyldiacylglycerol synthase (n-C18_3) | 1,2-Diacyl-3-beta-D-galactosyl-sn-glycerol (n-C18_3) + UDPgalactose → Digalactosyl-diacylglycerol(n-C18_3) + UDP | cytosplasm | - | slr1508 | -
G3PAT184(6_9_12_15): glycerol-3-phosphate acyltransferase (C18_4) | Glycerol 3-phosphate + G-linolenoilACP → 1-octadec-6-9-12trienoyl-sn-glycerol 3-phosphate + acyl carrier protein | cytosplasm | - | sll1510 or sll1973 | -
AGPAT183(6_9_12): 1-octadec-enoyl-sn-glycerol 3-phosphate O-acyltransferase (n-C18_3) | 1-octadec-6-9-12trienoyl-sn-glycerol 3-phosphate + G-linolenoilACP → acyl carrier protein + 1,2-dioctadec-6-9-12-trienoyl-sn-glycerol 3-phosphate | cytosplasm | - | sll1848 | -
DASYN183(6_9_12): CDP-diacylglycerol synthetase (n-C18_3) | CTP + H+ + 1,2-dioctadec-6-9-12-trienoyl-sn-glycerol 3-phosphate → CDP-1,2-dioctadec-6-9-12-trienoylglycerol + Diphosphate | cytosplasm | - | slr1369 | -
PGSA183(6_9_12): Phosphatidylglycerol synthase (n-C18_3) | CDP-1,2-dioctadec-6-9-12-trienoylglycerol + Glycerol 3-phosphate → CMP + H+ + Phosphatidylglycerophosphate (dioctadec-6-9-12-trienoyl, n-C18_3) | cytosplasm | - | sll1522 | -
PGPP183(6_9_12): phosphatidylglycerol phosphate phosphatase (n-C18_3) | H2O + Phosphatidylglycerophosphate (dioctadec-6-9-12-trienoyl, n-C18_3) → Phosphatidylglycerol (dioctadec-6-9-12-trienoyl, n-C18_3) + Phosphate | cytosplasm | - | - | -
PAPA183(6_9_12): Phosphatidate phosphatase (n-C18_3) | H2O + 1,2-dioctadec-6-9-12-trienoyl-sn-glycerol 3-phosphate → 1,2-Diacyl-sn-glycerol (dioctadec-6-9-12-trienoyl, n-C18_3) + Phosphate | cytosplasm | - | - | -
MGDG183(6_9_12): UDPgalactose_1,2-diacylglycerol 3-beta-D-galactosyltransferase (n-C18_3) | 1,2-Diacyl-sn-glycerol (dioctadec-6-9-12-trienoyl, n-C18_3) + UDPgalactose → H+ + 1,2-Diacyl-3-beta-D-galactosyl-sn-glycerol (n-C18_3) + UDP | cytosplasm | - | slr1508 | -
DGDG183(6_9_12): digalactosyldiacylglycerol synthase (n-C18_3) | 1,2-Diacyl-3-beta-D-galactosyl-sn-glycerol (n-C18_3) + UDPgalactose → Digalactosyl-diacylglycerol(n-C18_3) + UDP | cytosplasm | - | slr1508 | -
GLYCTO_syn: Glycolate oxidase (nadh) | Glycolate + NAD+ → Glyoxylate + H+ + NADH | cytosplasm | - | (sll0404 or Slr0806) and sll1189 and sll1831 | -
SPT_syn2: serine-glyoxilate aminotransferase(2) | L-Alanine + Glyoxylate ⇌ Glycine + Pyruvate | cytosplasm | - | sll1559 | -
ALAD_syn: L-alanine dehydrogenase | H+ + NADH + Ammonium + Pyruvate → L-Alanine + H2O + NAD+ | cytosplasm | - | sll1682 | -
HIBD_syn: 3-hydroxyisobutyrate dehydrogenase | 3-Hydroxy-2-methylpropanoate + NAD+ → H+ + (S)-Methylmalonate semialdehyde + NADH | cytosplasm | - | slr0229 | -
HPYRR2_syn: hydroxypyruvate reductase (NADH) | H+ + Hydroxypyruvate + NADH → (R)-Glycerate + NAD+ | cytosplasm | - | sll1908 or slr1556 | -
KARA1i: acetohydroxy acid isomeroreductase | (S)-2-Acetolactate + H+ + NADPH → (R)-2,3-Dihydroxy-3-methylbutanoate + NADP+ | cytosplasm | - | sll1363 | -
KARA2i: ketol-acid reductoisomerase (2-Aceto-2-hydroxybutanoate) | (S)-2-Aceto-2-hydroxybutanoate + H+ + NADPH → (R)-2,3-Dihydroxy-3-methylpentanoate + NADP+ | cytosplasm | - | sll1363 | -
ORNTACr: ornithine transacetylase reversible | N2-Acetyl-L-ornithine + L-Glutamate ⇌ N-Acetyl-L-glutamate + Ornithine | cytosplasm | - | sll1883 or slr1653 | -
PGI2: Glucose-6-phosphate isomerase (2) | D-Glucose 6-phosphate ⇌ D-Fructose 6-phosphate | cytosplasm | - | slr1349 | -
PRMICIi: 1-(5-phosphoribosyl)-5-[(5-phosphoribosylamino)methylideneamino)imidazole-4-carboxamide isomerase (irreversible) | 1-(5-Phosphoribosyl)-5-[(5-phosphoribosylamino)methylideneamino]imidazole-4-carboxamide → 5-[(5-phospho-1-deoxyribulos-1-ylamino)methylideneamino]-1-(5-phosphoribosyl)imidazole-4-carboxamide | cytosplasm | - | slr0652 | -
PSCVTi: 3-phosphoshikimate 1-carboxyvinyltransferase, irreversible | Phosphoenolpyruvate + Shikimate 5-phosphate → 5-O-(1-Carboxyvinyl)-3-phosphoshikimate + Phosphate | cytosplasm | - | slr0444 | -
ARGD: L-Arginine deiminase | L-Arginine + H2O → L-Citrulline + Ammonium | cytosplasm | - | sll1336 | -
SHK3D: shikimate dehydrogenase | 3-Dehydroshikimate + H+ + NADPH → NADP+ + Shikimate | cytosplasm | - | slr1559 | -
THRPS: threonine-phosphate synthase | ATP + L-Threonine → ADP + H+ + L-Threonine O-3-phosphate | cytosplasm | - | - | -
TMPKr: thiamine-phosphate kinase | ATP + Thiamin monophosphate ⇌ ADP + Thiamine diphosphate | cytosplasm | - | slr1787 | -
FTR: ferredoxin_thioredoxin reductase | 2 Reduced ferredoxin + 2 H+ + Oxidized thioredoxin → 2 Oxidized ferredoxin + Reduced thioredoxin | cytosplasm | 1.8.7.2 | sll0554 | -
DNAMT_syn: DNA (cytosine-5-)-methyltransferase | S-Adenosyl-L-methionine + DNA → S-Adenosyl-L-homocysteine + DNA 5-methylcytosine + H+ | cytosplasm | - | slr0214 | -
METACH: O-Acetyl-L-homoserine acetate-lyase (adding methanethiol) | O Acetyl L homoserine + Hydrogen sulfide → Acetate + H+ + L-Homocysteine | cytosplasm | - | - | -
GAPDi: glyceraldehyde-3-phosphate dehydrogenase | Glyceraldehyde 3-phosphate + NAD+ + Phosphate → 3-Phospho-D-glyceroyl phosphate + H+ + NADH | cytosplasm | - | slr0884 | -
GAPDi(nadp): glyceraldehyde-3-phosphate dehydrogenase (NAD(P)+) (phosphorylating) | 3-Phospho-D-glyceroyl phosphate + H+ + NADPH → Glyceraldehyde 3-phosphate + NADP+ + Phosphate | cytosplasm | - | sll1342 | -